One subsystem of AGORA2 Clostridium hathewayi WAL 18680, a genome-scale metabolic model of Clostridium hathewayi WAL 18680, version 2.01: 3 reactions and 6 genes.

1. 4-Carboxy-2-hydroxymuconate semialdehyde Hydrolase
   4-Carboxy-2-hydroxymuconate semialdehyde + H2O <-> 4-Carboxy-2-oxo-4-pentenoate + Formate + H+  (cytosol)
   Genes: HMPREF9473_RS15435

2. 4-carboxymuconolactone decarboxylase, EC 4.1.1.44
   2-Carboxy-2,5-dihydro-5-oxofuran-2-acetate + H+ -> 5-Oxo-4,5-dihydrofuran-2-acetate + CO2  (cytosol)
   Genes: (HMPREF9473_RS07340 or HMPREF9473_RS24605 or HMPREF9473_RS07345) or WP_006778310.1

3. muconate cycloisomerase, EC 5.5.1.1
   cis,cis-Muconate + H+ <-> mucolactone  (cytosol)
   Genes: HMPREF9473_RS10280

Genes: HMPREF9473_RS15435, HMPREF9473_RS07340, HMPREF9473_RS24605, HMPREF9473_RS07345, WP_006778310.1, HMPREF9473_RS10280

Subsystem: Benzoate degradation